Organism: Bos taurus
Category: Metabolite Pathway / Metabolic
Propagated by homology from SMP0016934

Description
A triglyceride (TG, triacylglycerol, TAG, or triacylglyceride) is an ester derived from glycerol and three fatty acids. Triglycerides are the main constituents of body fat in humans and other animals, as well as vegetable fat. They are also present in the blood to enable the bidirectional transference of adipose fat and blood glucose from the liver, and are a major component of human skin oils. (Wikipedia) De novo biosynthesis of triglycerides is also known as the phosphatidic acid pathway, and it is mainly associated with the liver and adipose tissue. All membrane-localized enzymes are coloured dark green in the image. First, dihydroxyacetone phosphate (or glycerone phosphate) from glycolysis is used by the cytosolic enzyme glycerol-3-phosphate dehydrogenase [NAD(+)] to synthesize sn-glycerol 3-phosphate. Second, the mitochondrial outer membrane enzyme glycerol-3-phosphate acyltransferase esterifies an acyl-group to the sn-1 position of sn-glycerol 3-phosphate to form 1-acyl-sn-glycerol 3-phosphate (lysophosphatidic acid or LPA). The next three steps are localized to the endoplasmic reticulum membrane. The enzyme 1-acyl-sn-glycerol-3-phosphate acyltransferase converts LPA into phosphatidic acid (1,2-diacyl-sn-glycerol 3-phosphate) by esterifying an acyl-group to the sn-2 position of the glycerol backbone. Next, magnesium-dependent phosphatidate phosphatase catalyzes the conversion of phosphatidic acid into diacylglycerol. Last, the enzyme diacylglycerol O-acyltransferase synthesizes triacylglycerol from diacylglycerol and a fatty acyl-CoA.

Proteins
Glycerol-3-phosphate dehydrogenase [NAD(+)], cytoplasmic (GPD1, Q5EA88)

Metabolites
Coenzyme A; DG(15:0/14:0/0:0); Dihydroxyacetone phosphate; Glycerol 3-phosphate; Hydrogen Ion; LysoPA(15:0/0:0); Meadoyl-CoA; NAD; NADH; PA(15:0/14:0); Pentadecanoyl-CoA; Phosphate; Tetradecanoyl-CoA ; TG(15:0/14:0/20:3(5Z,8Z,11Z)); Water

Reactions among these elements
1. Dihydroxyacetone phosphate + NADH => Glycerol 3-phosphate + NAD; enzyme: Glycerol-3-phosphate dehydrogenase [NAD(+)], cytoplasmic (GPD1)
2. Pentadecanoyl-CoA + Glycerol 3-phosphate => Coenzyme A + LysoPA(15:0/0:0); enzyme: Glycerol-3-phosphate acyltransferase (GNPAT), glycerol-3-phosphate acyltransferase
3. LysoPA(15:0/0:0) + Tetradecanoyl-CoA  => Coenzyme A + PA(15:0/14:0); enzyme: 1-Acyl-sn-glycerol-3-phosphate acyltransferase
4. PA(15:0/14:0) + Water => DG(15:0/14:0/0:0) + Phosphate; enzyme: Phosphatidate phosphatase
5. DG(15:0/14:0/0:0) + Meadoyl-CoA => TG(15:0/14:0/20:3(5Z,8Z,11Z)) + Coenzyme A; enzyme: Diacylglycerol O-acyltransferase

References
PMID 16305752, PMID 16276094, PMID 11860120, PMID 19393038, PMID 11827942, PMID 12077321

Pathway: De Novo Triacylglycerol Biosynthesis TG(15:0/14:0/20:3(5Z,8Z,11Z)) (SMP0151429)